Reactions with no subsystem in an organism or community that the file does not name (part 5 of 6)
Subsystem of Acinetobacter (asaldivar93/cobra), a genome-scale metabolic model of an organism or community that the file does not name. It holds 1262 reactions and 2825 genes.

- a cis-delta5-3-hydroxyC24:1-[acp] <-> a trans-delta2-cis-delta5-C24:2-[acp] + H2O in the cytosol. _RXN1G_27_Acer, encoded by G185E-4778 or G185E-4777.
- a trans-tetracos-2-enoyl-[acp] + NADH + PROTON cy <-> Lignoceroyl-ACPs + NAD+ in the cytosol. _RXN1G_526_Acer, encoded by G185E-6762.
- 3-oxo-lignoceroyl-ACPs + NADPH + PROTON cy <-> R-3-hydroxylignoceroyl-ACPs + NADP+ in the cytosol. _RXN1G_508_Acer, encoded by G185E-6762.
- R-3-hydroxylignoceroyl-ACPs <-> a trans-tetracos-2-enoyl-[acp] + H2O in the cytosol. _RXN1G_517_Acer, encoded by G185E-6762.
- Behenoyl-ACPs + Malonyl-CoA + PROTON cy <-> 3-oxo-lignoceroyl-ACPs + CO2 + CoA in the cytosol. _RXN1G_499_Acer, encoded by G185E-6762.
- a trans-docos-2-enoyl-[acp] + NADH + PROTON cy <-> Behenoyl-ACPs + NAD+ in the cytosol. _RXN1G_488_Acer, encoded by G185E-6762.
- Nicotinate D-ribonucleotide + ATP + PROTON cy <-> Deamino-NAD+ + Diphosphate in the cytosol. _NICONUCADENYLYLTRAN_RXN_Acer, encoded by YGR010W or YLR328W or HS10701 or HS08173 or HS08953 or G6350.
- Ammonia + ATP + Deamino-NAD+ -> PROTON cy + AMP + Diphosphate + NAD+ in the cytosol. _NAD_SYNTH_NH3_RXN_Acer, encoded by EG10663.
- 2 PROTON cy + 5-Phospho-alpha-D-ribose 1-diphosphate + Quinolinate -> CO2 + Nicotinate D-ribonucleotide + Diphosphate in the cytosol. _QUINOPRIBOTRANS_RXN_Acer, encoded by YFR047C or G-9689 or G-9690 or AT2G01350 or HS02508 or EG11546.
- PROTON cy + H2O + 2,5-Diamino-6-(ribosylamino)-4-(3H)-pyrimidinone 5'-phosphate <-> 5-Amino-6-(5'-phosphoribosylamino)uracil + Ammonia in the cytosol. _RIBOFLAVINSYNDEAM_RXN_Acer, encoded by AT4G20960 or G-58287 or EG11321.
- 5-Amino-6-(5'-phosphoribosylamino)uracil + NADPH + PROTON cy <-> 5-Amino-6-(5'-phosphoribitylamino)uracil + NADP+ in the cytosol. _RIBOFLAVINSYNREDUC_RXN_Acer, encoded by G-15493 or G-58287 or EG11321.
- 5-Amino-6-(5'-phosphoribitylamino)uracil + H2O -> 4-(1-D-Ribitylamino)-5-aminouracil + Phosphate in the cytosol. _RIBOPHOSPHAT_RXN_Acer, encoded by BSU04040 or G6442 or EG11202.
- PROTON cy + Glycerol 3-phosphate + CTP <-> CDPglycerol + Diphosphate in the cytosol. _27739_RXN_Acer, encoded by BSU35740 or G-44668 or G-44685.
- (2S)-3,4-dihydro-2H-pyrrole-2-carboxylate + NADH + 2 PROTON cy -> L-Proline + NAD+ in the cytosol. _PYRROLINECARBREDUCT_RXN_Acer, encoded by G-319 or G-80522 or HS06848 or YER023W or EG10769.
- TRNA(Pro) + L-Proline + ATP <-> L-Prolyl-tRNA(Pro) + Diphosphate + AMP in the cytosol. _PROLINE__TRNA_LIGASE_RXN_Acer, encoded by EG10770.
- L-Proline -> (2R)-pyrrolidine-2-carboxylic acid in the cytosol. _PROLINE_RACEMASE_RXN_Acer, encoded by G-9587.
- (2R)-pyrrolidine-2-carboxylic acid + a PrdC protein with thiol/selenol residues <-> 5-Aminopentanoate + a PrdC protein with a selenide-sulfide bridge in the cytosol. _12141_RXN_Acer, encoded by G-88 or G-320.
- 0.000475423 L-Alanine + 0.000225199 L-Arginine + 0.000236767 L-Asparagine + 0.000279267 1-deoxy-1-(N6-lysino)-D-fructose + 4.5895e-05 L-Cysteine + 0.000416293 L-Glutamate + 0.000178292 L-Glutamine + 9.11846e-05 L-Histidine + 0.000469657 Glycine + 0.00024788 L-Isoleucine + 0.000364381 L-Leucine + 0.000263043 L-Lysine + 0.000183731 L-Phenylalanine + 0.000206267 L-Proline + 0.000221448 L-Serine + 0.000253423 L-Threonine + 7.34606e-05 L-Tryptophan + 0.000130224 L-Tyrosine + 0.000350543 L-Valine -> Amino_Acids in the cytosol. _BM_Amino_Acids_Acer, no gene assigned.
- L-Glutamate 5-semialdehyde <-> PROTON cy + H2O + (2S)-3,4-dihydro-2H-pyrrole-2-carboxylate in the cytosol. _SPONTPRO_RXN_Acer, no gene assigned.
- (2R,4S)-2,4-diaminopentanoate + H2O + NAD+ <-> (2R)-2-amino-4-oxopentanoate + Ammonia + NADH + PROTON cy in the cytosol. _24_DIAMINOPENTANOATE_DEHYDROGENASE_RXN_Acer, encoded by G-11571.
- CoA + (2R)-2-amino-4-oxopentanoate -> Acetyl-CoA + D-Alanine in the cytosol. _AKPTHIOL_RXN_Acer, encoded by G-11572 or G-11573.
- Acetyl-CoA + Malonyl-[acyl-carrier protein] + PROTON cy <-> an acetoacetyl-[acp] + CoA + CO2 in the cytosol. _231180_RXN_Acer, encoded by G-8322 or G185E-6762 or G-15300 or EG10277.
- an acetoacetyl-[acp] + NADPH + PROTON cy <-> (R)-3-Hydroxybutanoyl-[acyl-carrier protein] + NADP+ in the cytosol. _RXN_9514_Acer, encoded by AT1G24360 or G185E-6762 or HS03575 or HS07256 or EG11318.
- (R)-3-Hydroxybutanoyl-[acyl-carrier protein] <-> H2O + trans-but-2-enoyl-[acp] in the cytosol. _4_2_1_58_RXN_Acer, encoded by G185E-6762 or G66-33210 or EG11284.
- trans-but-2-enoyl-[acp] + NADH + PROTON cy <-> Butyryl-ACP (n-C4:0ACP) + NAD+ in the cytosol. _RXN_9657_Acer, encoded by G-10792 or G185E-6762 or G-15301 or G-15302 or EG11528.
- L-Homoserine + Acetyl-CoA <-> O Acetyl L homoserine + CoA in the cytosol. _HOMOSERINE_O_ACETYLTRANSFERASE_RXN_Acer, encoded by YNL277W or G-7084 or G-7144 or G-15490.
- O Acetyl L homoserine + Hydrogen sulfide -> PROTON cy + L-Homocysteine + Acetate in the cytosol. _ACETYLHOMOSER_CYS_RXN_Acer, encoded by YLR303W or G-7085 or G18NG-10215.
- 2 [corrinoid adenosyltranferase]-cob(II)inamide + FADH2 <-> 2 [corrinoid adenosyltranferase]-cob(I)inamide + FAD + 2 PROTON cy in the cytosol. _RXN_19338_Acer, encoded by G-10061 or G-11346.
- 2 ATP + 2 [corrinoid adenosyltranferase]-cob(I)inamide -> 2 5'-deoxy-5'-adenosylcobinamide + 2 a + 2 Inorganic triphosphate in the cytosol. _RXN_19343_Acer, encoded by G-10061 or G-11346.
- 5'-deoxy-5'-adenosylcobinamide + H2O -> (2R)-(-)-2-hydroxypropylamine + Adenosyl-cobyric acid in the cytosol. _R346_RXN_Acer, encoded by G-11339 or G-11342.
- (2R)-(-)-2-hydroxypropylamine + Adenosyl-cobyric acid + ATP -> PROTON cy + ADP + Phosphate + 5'-deoxy-5'-adenosylcobinamide in the cytosol. _63110_RXN_Acer, no gene assigned.
- PROTON cy + Prephenate -> 2-oxo-3-phenylpropanoate + H2O + CO2 in the cytosol. _PREPHENATEDEHYDRAT_RXN_Acer, encoded by G-287 or G-14927 or EG10707.
- L-Idonate + NAD+ <-> 5-Dehydro-D-gluconate + NADH + PROTON cy in the cytosol. _111264_RXN_Acer, encoded by G7893.
- 5-Dehydro-D-gluconate + NADH + PROTON cy <-> D-Gluconate + NAD+ in the cytosol. _GLUCONATE_5_DEHYDROGENASE_RXN_Acer, encoded by G7892.
- ATP + D-Gluconate -> PROTON cy + 6-Phospho-D-gluconate + ADP in the cytosol. _GLUCONOKIN_RXN_Acer, encoded by HS14230 or EG12629 or EG12152.
- 6-Phospho-D-gluconate -> 2-Dehydro-3-deoxy-D-gluconate 6-phosphate + H2O in the cytosol. _PGLUCONDEHYDRAT_RXN_Acer, encoded by EG10257.
- 6-Phospho-D-gluconate + NADP+ -> D-Ribulose 5-phosphate + CO2 + NADPH in the cytosol. _RXN_9952_Acer, encoded by G-5301 or HS06949 or EG10411.
- PROTON cy + 1-deoxy-1-(N6-lysino)-D-fructose -> Beta-Alanine + CO2 in the cytosol. _ASPDECARBOX_RXN_Acer, encoded by G-9457 or EG11747.
- D-Ribose 5-phosphate + ATP <-> PROTON cy + 5-Phospho-alpha-D-ribose 1-diphosphate + AMP in the cytosol. _PRPPSYN_RXN_Acer, encoded by G-157 or HS07410 or HS02317 or HS11931 or EG10774.
- 1-{4-[(6S,6aR,7R)-3-amino-6,7-dimethyl-1-oxo-1,2,5,6,6a,7-hexahydro-8H-imidazo[1,5-f]pteridin-10-ium-8-yl]phenyl}-1-deoxy-5-O-(5-O-{[(1S)-1,3-dicarboxypropoxy](hydroxy)phosphoryl}-alpha-D-ribofuranosyl)-D-ribitol + H2O <-> PROTON cy + 5-Formyl-5,6,7,8-tetrahydromethanopterin in the cytosol. _35427_RXN_Acer, encoded by G-353 or G-3061.
- 5-Formyl-5,6,7,8-tetrahydromethanopterin + H2O -> PROTON cy + Formate + 5,6,7,8-tetrahydromethanopterin in the cytosol. _RXN_2884_Acer, encoded by G-3103 or G-3102 or G-3101 or G-3104.
- Formate + NAD+ -> CO2 + NADH in the cytosol. _1212_RXN_Acer, encoded by G-3266 or G-3262 or G-3261 or G-14998 or G-55053 or G-55054 or AT5G14780.
- L-Aspartate 4-semialdehyde + NADH + PROTON cy <-> L-Homoserine + NAD+ in the cytosol. _HOMOSERDEHYDROG_RXN_Acer, encoded by EG10590 or EG10998.
- L-Homoserine + ATP -> PROTON cy + O-Phospho-L-homoserine + ADP in the cytosol. _HOMOSERKIN_RXN_Acer, encoded by G-80660 or G-1361 or G-11197 or EG10999.
- O-Phospho-L-homoserine + H2O -> Phosphate + L-Threonine in the cytosol. _THRESYN_RXN_Acer, encoded by G-11198 or EG11000.
- L-Threonine -> (2Z)-2-aminobut-2-enoic acid + H2O + PROTON cy in the cytosol. _RXN_15122_Acer, encoded by HS05952 or HS06616 or EG10990 or EG10493.
- (2Z)-2-aminobut-2-enoic acid -> 2-iminiobutanoate in the cytosol. _RXN_15121_Acer, encoded by HS05952 or HS06616 or EG10990 or EG10493 or G-44600 or G-6564 or YAL012W or EG10582 or HS04050.
- Benzoate + NADH + PROTON cy + O2 -> Cis-1,2-Dihydroxycyclohexa-3,5-diene-1-carboxylate + NAD+ in the cytosol. _BENZOATE_12_DIOXYGENASE_RXN_Acer, encoded by G-2083 or G-2081 or G-2082 or G-10986 or G-10984 or G-10985.
- Cis-1,2-Dihydroxycyclohexa-3,5-diene-1-carboxylate + NAD+ -> Catechol + CO2 + NADH in the cytosol. _13125_RXN_Acer, encoded by G-2084 or G-10983.
- Catechol + O2 -> 2 PROTON cy + Cis,cis-Muconate in the cytosol. _CATECHOL_12_DIOXYGENASE_RXN_Acer, encoded by G-2485 or G-11012 or G-11205.
- Benzyl alcohol + NAD+ <-> PROTON cy + Benzaldehyde + NADH in the cytosol. _BENZYL_ALC_DEHYDROGENASE_RXN_Acer, encoded by G-2063.
- Benzaldehyde + H2O + NAD+ -> Benzoate + NADH + 2 PROTON cy in the cytosol. _BENZALDEHYDE_DEHYDROGENASE_NAD__RXN_Acer, encoded by G-2065 or G-1841 or G-11841 or AT1G04580.
- O2 + 2 PROTON cy + 2 Reduced ferredoxin + Toluene -> Benzyl alcohol + 2 Oxidized ferredoxin + H2O in the cytosol. _TOLUENE_SIDE_CHAIN_MONOOXYGENASE_RXN_Acer, encoded by G-2062 or G-1842.
- 4-Hydroxy-benzyl alcohol + 2 Azurinox <-> 4-Hydroxybenzaldehyde + 2 PROTON cy + 2 Azurinred in the cytosol. _RXN_16205_Acer, encoded by G-44167 or G-44168.
- 4-Hydroxybenzaldehyde + NADP+ + H2O -> 4-Hydroxybenzoate + NADPH + 2 PROTON cy in the cytosol. _HYDROXYBENZALDEHYDE_OXIDATION_NADP_RXN_Acer, encoded by G-1725 or G-44179.
- All-trans-Heptaprenyl diphosphate + 4-Hydroxybenzoate -> 3-[(2E,6E,10E,14E,18E,22E)-3,7,11,15,19,23,27-heptamethyloctacosa-2,6,10,14,18,22,26-heptaen-1-yl]-4-hydroxybenzoic acid + Diphosphate in the cytosol. _RXN_9222_Acer, no gene assigned.
- (2E,6E,10E,14E,18E,22E,26E,30E)-3,7,11,15,19,23,27,31,35-nonamethylhexatriaconta-2,6,10,14,18,22,26,30,34-nonaen-1-yl trihydrogen diphosphate + 4-Hydroxybenzoate -> 3-nonaprenyl-4-hydroxybenzoic acid + Diphosphate in the cytosol. _25139_RXN_Acer, encoded by G-10583 or AT4G23660 or G-14898.
- All trans Decaprenyl diphosphate + 4-Hydroxybenzoate -> 3-Decaprenyl-4-hydroxybenzoate + Diphosphate in the cytosol. _RXN_9230_Acer, encoded by HS10617 or G-55025 or HS04454.
- All-trans-Octaprenyl diphosphate + 4-Hydroxybenzoate -> 3-Octaprenyl-4-hydroxybenzoate + Diphosphate in the cytosol. _4OHBENZOATE_OCTAPRENYLTRANSFER_RXN_Acer, encoded by EG11370.
- 4-Hydroxybenzoate + O2 + NADPH + PROTON cy -> 3,4-Dihydroxybenzoate + H2O + NADP+ in the cytosol. _4_HYDROXYBENZOATE_3_MONOOXYGENASE_RXN_Acer, encoded by G-8966 or G-8990 or G-11258 or G-58114 or G-58121.
- O2 + 3,4-Dihydroxybenzoate -> PROTON cy + (2E,4E)-2-hydroxy-4-(2-oxoethylidene)pent-2-enedioic acid in the cytosol. _PROTOCATECHUATE_45_DIOXYGENASE_RXN_Acer, encoded by G-2262 or G-2261 or G-11551 or G-11552.
- (2E,4E)-2-hydroxy-4-(2-oxoethylidene)pent-2-enedioic acid -> 2-hydroxy-2H-pyran-4,6-dicarboxylate in the cytosol. _R107_RXN_Acer, no gene assigned.
- P-Cresol + 2 Azurinox + H2O <-> 4-Hydroxy-benzyl alcohol + 2 PROTON cy + 2 Azurinred in the cytosol. _RXN_16204_Acer, encoded by G-44167 or G-44168.
- Toluene + O2 + NADH + PROTON cy -> P-Cresol + H2O + NAD+ in the cytosol. _TOLUENE_4_MONOOXYGENASE_RXN_Acer, encoded by G-1761 or G-1762 or G-1764 or G-1767 or G-1766 or G-1765 or G-8708 or G-8707 or G-8706 or G-8703 or G-8704 or G-8705.
- PROTON cy + P-Cresol + NADH + O2 -> 4-Methylcatechol + NAD+ + H2O in the cytosol. _M_CRESOL_METHYLCATECHOL_RXN_Acer, encoded by G-8708 or G-8707 or G-8706 or G-8703 or G-8704 or G-8705.
- 4-Methylcatechol + O2 -> (2Z,4Z)-3-methylhexa-2,4-dienedioic acid + 2 PROTON cy in the cytosol. _RXN_10080_Acer, encoded by G-11012.
- 2-Oxoglutarate + L-Glutamine + NADPH + PROTON cy -> 2 L-Glutamate + NADP+ in the cytosol. _GLUTAMATESYN_RXN_Acer, encoded by EG10403 or EG10404 or G-9964 or G-9965 or G-9961 or G-9960 or G-9959.
- Ammonia + L-Glutamate + ATP -> PROTON cy + L-Glutamine + ADP + Phosphate in the cytosol. _GLUTAMINESYN_RXN_Acer, encoded by AT5G37600 or AT1G66200 or AT3G17820 or AT5G16570 or AT5G35630 or YPR035W or HS06066 or G-10006 or G-10248 or SYNPCC7942_2156 or SYNPCC7942_2296 or SYNPCC7942_0169 or G-14574 or EG10383.
- 2 ATP + L-Glutamine + Bicarbonate + H2O -> 2 ADP + Carbamoyl phosphate + L-Glutamate + 2 PROTON cy + Phosphate in the cytosol. _CARBPSYN_RXN_Acer, encoded by EG10135 or EG10134 or YOR303W or YJR109C or YJL130C or BSU15510 or BSU15520 or HS01483 or G-297 or G-296.
- Carbamoyl phosphate + ADP <-> Carbamate + ATP in the cytosol. _RXN_14196_Acer, encoded by G-44130 or G-150.
- Carbamate + 2 PROTON cy -> Ammonia + CO2 in the cytosol. _RXN0_5222_Acer, encoded by G-14985.
- Chorismate + L-Glutamine <-> 4-amino-4-deoxychorismate + L-Glutamate in the cytosol. _PABASYN_RXN_Acer, encoded by G-58846 or G-12101 or AT2G28880 or G-12529 or EG10682 or EG10683.
- 4-amino-4-deoxychorismate -> PROTON cy + 4-Aminobenzoate + Pyruvate in the cytosol. _ADCLY_RXN_Acer, encoded by G-6741 or AT5G57850 or G-27137 or G-27138 or EG11493.
- NADH + 2-Oxoglutarate + Ammonia + PROTON cy -> NAD+ + H2O + L-Glutamate in the cytosol. _GLUTAMATE_DEHYDROGENASE_NADP__RXN_Acer, encoded by G-205 or HS07548 or HS00018 or G-11934.
- ATP + UTP + L-Glutamine + H2O <-> 2 PROTON cy + ADP + Phosphate + CTP + L-Glutamate in the cytosol. _CTPSYN_RXN_Acer, encoded by EG10810 or BSU37150 or HS00585 or HS10382.
- H2O + CTP -> PROTON cy + Phosphate + CDP in the cytosol. _RXN_12195_Acer, encoded by HS06064 or G-15527.
- CDP + Reduced thioredoxin -> DCDP + Oxidized thioredoxin + H2O in the cytosol. _CDPREDUCT_RXN_Acer, encoded by G-12120 or G-12124 or G-12125 or HS10398 or HS09541 or AT3G23580 or AT2G21790 or YER070W or YGR180C or YJL026W or EG10661 or EG10660.
- 3'-Phosphoadenylyl sulfate + Reduced thioredoxin <-> Adenosine 3',5'-bisphosphate + Oxidized thioredoxin + 2 PROTON cy + Sulfite in the cytosol. _1848_RXN_Acer, encoded by YPR167C or EG10189.
- Adenosine 3',5'-bisphosphate + H2O -> Phosphate + AMP in the cytosol. _325_BISPHOSPHATE_NUCLEOTIDASE_RXN_Acer, encoded by EG10043.
- Oxidized thioredoxin + NADPH + PROTON cy -> Reduced thioredoxin + NADP+ in the cytosol. _THIOREDOXIN_REDUCT_NADPH_RXN_Acer, encoded by G-195 or G-11627 or EG11032.
- UDP + Reduced thioredoxin -> DUDP + Oxidized thioredoxin + H2O in the cytosol. _UDPREDUCT_RXN_Acer, encoded by HS10398 or HS09541 or AT3G23580 or AT2G21790 or YER070W or YGR180C or YJL026W or EG10661 or EG10660.
- ADP + Reduced thioredoxin -> DADP + Oxidized thioredoxin + H2O in the cytosol. _ADPREDUCT_RXN_Acer, encoded by HS10398 or HS09541 or AT3G23580 or AT2G21790 or YER070W or YGR180C or YJL026W or EG10661 or EG10660.
- ADP + Reduced-NrdH-Proteins <-> DADP + Oxidized-NrdH-Proteins + H2O in the cytosol. _RXN0_747_Acer, encoded by G-10550 or G-10551 or EG12381 or EG20257.
- GDP + Reduced-NrdH-Proteins <-> DGDP + Oxidized-NrdH-Proteins + H2O in the cytosol. _RXN0_748_Acer, encoded by G-10550 or G-10551 or EG12381 or EG20257.
- GDP + Reduced thioredoxin -> DGDP + Oxidized thioredoxin + H2O in the cytosol. _GDPREDUCT_RXN_Acer, encoded by HS10398 or HS09541 or AT3G23580 or AT2G21790 or YER070W or YGR180C or YJL026W or EG10661 or EG10660.
- (E,E)-2-amino-3-(3-oxoprop-1-enyl)but-2-enedioate + PROTON cy -> (2Z,4E)-2-amino-6-oxohexa-2,4-dienoate + CO2 in the cytosol. _AMINO_CARBOXYMUCONATE_SEMIALDEHYDE_RXN_Acer, encoded by G-10162 or HS14455 or G-12005.
- (2Z,4E)-2-amino-6-oxohexa-2,4-dienoate + NAD+ + H2O -> 2-Aminomuconate + NADH + 2 PROTON cy in the cytosol. _12132_RXN_Acer, encoded by G-10140 or G-10163 or G-11250 or G-10158 or HS04229.
- H2O + 2-Aminomuconate -> (3E)-2-oxohex-3-enedioic acid + Ammonia in the cytosol. _35995_RXN_Acer, encoded by G-10164 or G-11251.
- 2-Hydroxymuconate <-> (3E)-2-oxohex-3-enedioic acid in the cytosol. _RXN_8529_Acer, encoded by G-9772 or G-11544 or G-11245.
- 2 PROTON cy + Allantoate + H2O -> (2S)-(carbamoylamino)glycine + Ammonia + CO2 in the cytosol. _ALLANTOATE_DEIMINASE_RXN_Acer, encoded by AT4G20070 or G6285.
- (2S)-(carbamoylamino)glycine + H2O -> (-)-Ureidoglycolate + Ammonia in the cytosol. _URUR_RXN_Acer, encoded by AT4G17050 or G6284.
- 2 PROTON cy + H2O + (-)-Ureidoglycolate -> 2 Ammonia + CO2 + Glyoxylate in the cytosol. _UREIDOGLYCOLATE_HYDROLASE_RXN_Acer, encoded by AT5G43600.
- 2 PROTON cy + Salicylate + O2 + NADH -> Catechol + CO2 + H2O + NAD+ in the cytosol. _SALICYLATE_1_MONOOXYGENASE_RXN_Acer, encoded by G-9821 or G-10948 or G-11011.
- Catechol + O2 -> 2-Hydroxymuconate semialdehyde + PROTON cy in the cytosol. _CATECHOL_23_DIOXYGENASE_RXN_Acer, encoded by G-2481.
- 2-Hydroxymuconate semialdehyde + H2O + NAD+ -> 2-Hydroxymuconate + NADH + 2 PROTON cy in the cytosol. _RXN_8527_Acer, encoded by G-2482 or G-11543.
- (S)-S-adenosyl-L-methionine + 3-[(1-carboxylatovinyl)oxy]benzoate + H2O <-> 3-{3-[(2R,3S,4R,5R)-5-(6-amino-9H-purin-9-yl)-3,4-dihydroxytetrahydrofuran-2-yl]propanoyl}benzoic acid + L-Methionine + Bicarbonate + PROTON cy in the cytosol. _RXN_15264_Acer, encoded by G-17947.
- 3-{3-[(2R,3S,4R,5R)-5-(6-amino-9H-purin-9-yl)-3,4-dihydroxytetrahydrofuran-2-yl]propanoyl}benzoic acid + H2O + PROTON cy -> Futalosine + Ammonia in the cytosol. _RXN_14910_Acer, encoded by G-17733.
- Futalosine + H2O -> De-hypoxanthine futalosine + Hypoxanthine in the cytosol. _RXN_9780_Acer, encoded by G-10895.
- Ammonia + 2 ATP + Bicarbonate -> 2 ADP + Carbamoyl phosphate + 2 PROTON cy + Phosphate in the cytosol. _RXN_13202_Acer, encoded by HS00415.
- PROTON cy + All-trans-Octaprenyl diphosphate + 1,4-dihydroxy-6-naphthoate -> 2-Demethylmenaquinol 8 + Diphosphate + CO2 in the cytosol. _RXN_10623_Acer, no gene assigned.
- Uridine + ATP <-> PROTON cy + UMP + ADP in the cytosol. _URIDINEKIN_RXN_Acer, encoded by AT5G40870 or HS05429 or HS07003 or YNR012W or EG11701.
- PROTON cy + H2O + Cytidine -> Uridine + Ammonia in the cytosol. _CYTIDEAM2_RXN_Acer, encoded by AT2G19570 or HS08334 or YLR245C or BSU25300 or EG10137.
- Uridine + H2O -> D-Ribose + Uracil in the cytosol. _URIDINE_NUCLEOSIDASE_RXN_Acer, encoded by AT2G36310 or YDR400W or EG11082 or EG12030 or G6358.
- ATP + D-Ribose <-> D-Ribose 5-phosphate + ADP + PROTON cy in the cytosol. _RIBOKIN_RXN_Acer, encoded by AT1G17160 or EG10818.
- D-Ribose 5-phosphate + ATP <-> ADP + 1,5-di-O-phosphonato-alpha-D-ribofuranose + PROTON cy in the cytosol. _PHOSPHORIBOKINASE_RXN_Acer, no gene assigned.
- PROTON cy + 2-GDP-(2S,3S,6R)-3-hydroxy-5-amino-6-methyl-3,6-dihydro-2H-pyran <-> 2-GDP-(2S,3S,6R)-3-hydroxy-5-imino-6-methyloxane in the cytosol. _RXN_15217_Acer, no gene assigned.
- 2-GDP-(2S,3S,6R)-3-hydroxy-5-imino-6-methyloxane + H2O <-> ACAXSHCRYZSKNE-FFJBUIDMSA-L + Ammonia in the cytosol. _RXN_15218_Acer, no gene assigned.
- ACAXSHCRYZSKNE-FFJBUIDMSA-L + NADH + PROTON cy <-> GDP-beta-L-colitose + NAD+ in the cytosol. _RXN_8955_Acer, encoded by G-10353.
- GDP-4-dehydro-beta-L-fucose + NADPH + PROTON cy <-> GDP-beta-L-fucose + NADP+ in the cytosol. _FCLREDUCT_RXN_Acer, encoded by AT1G73250 or EG11788.
- (2S,3S,4R,5R,6R)-5-acetamido-6-({[({[(2R,3S,4R,5R)-5-(2,4-dioxo-3,4-dihydropyrimidin-1(2H)-yl)-3,4-dihydroxytetrahydrofuran-2-yl]methoxy}phosphinato)oxy]phosphinato}oxy)-3,4-dihydroxytetrahydro-2H-pyran-2-carboxylate + NAD+ <-> FQYJGWJSECSVLP-AZKAKUJRSA-K + NADH + PROTON cy in the cytosol. _RXN_13585_Acer, encoded by G-15293.
- FQYJGWJSECSVLP-AZKAKUJRSA-K + L-Glutamate -> (2S,3S,4R,5R,6R)-5-(acetylamino)-4-ammonio-6-({[({[(2R,3S,4R,5R)-5-(2,4-dioxo-3,4-dihydropyrimidin-1(2H)-yl)-3,4-dihydroxytetrahydrofuran-2-yl]methoxy}phosphinato)oxy]phosphinato}oxy)-3-hydroxytetrahydro-2H-pyran-2-carboxylate + 2-Oxoglutarate in the cytosol. _RXN_13596_Acer, encoded by G-15294.
- Putrescine + 2-Oxoglutarate -> 4-Aminobutanal + L-Glutamate in the cytosol. _PUTTRANSAM_RXN_Acer, encoded by G7596.
- 4-Aminobutanal + NAD+ + H2O -> 4-Aminobutanoate + NADH + 2 PROTON cy in the cytosol. _AMINOBUTDEHYDROG_RXN_Acer, encoded by G-5 or AT3G48170 or HS06992 or EG10036 or G6755.
- (2S,3S,4R,5R,6R)-5-(acetylamino)-4-ammonio-6-({[({[(2R,3S,4R,5R)-5-(2,4-dioxo-3,4-dihydropyrimidin-1(2H)-yl)-3,4-dihydroxytetrahydrofuran-2-yl]methoxy}phosphinato)oxy]phosphinato}oxy)-3-hydroxytetrahydro-2H-pyran-2-carboxylate + Acetyl-CoA <-> GZLIMKLKXDFTJR-LTMKHLKMSA-N + CoA + PROTON cy in the cytosol. _RXN_13589_Acer, encoded by G-15295.
- GZLIMKLKXDFTJR-LTMKHLKMSA-N <-> GZLIMKLKXDFTJR-ZVWGYSLJSA-N in the cytosol. _51323_RXN_Acer, encoded by G-15296.
- UDP-2-acetamido-2,6-dideoxy-alpha-D-xylo-hex-4-ulose + NADH + PROTON cy <-> CPD-15648 + NAD+ in the cytosol. _RXN_14769_Acer, encoded by G-17661.
- UDP-2-acetamido-2,6-dideoxy-alpha-D-xylo-hex-4-ulose + NADH + PROTON cy <-> CPD-15647 + NAD+ in the cytosol. _RXN_14767_Acer, encoded by G-17660 or G-27203.
- UDP-2-acetamido-2,6-dideoxy-beta-L-lyxo-hex-4-ulose + NADH + PROTON cy <-> CPD-15645 + NAD+ in the cytosol. _RXN_14763_Acer, encoded by G-17663.
- CPD-15645 <-> CPD-15646 in the cytosol. _RXN_14764_Acer, encoded by G-17662.
- UDP-2-acetamido-2,6-dideoxy-beta-L-lyxo-hex-4-ulose + NADH + PROTON cy <-> INJACODUUNZJCO-GOGQOHCTSA-L + NAD+ in the cytosol. _RXN_14760_Acer, encoded by G-17656.
- INJACODUUNZJCO-GOGQOHCTSA-L <-> INJACODUUNZJCO-NAGKVERXSA-L in the cytosol. _RXN_14761_Acer, encoded by G-17657.
- PROTON cy + H2O + Deoxyadenosine -> Ammonia + Deoxyinosine in the cytosol. _ADDALT_RXN_Acer, encoded by HS02191 or EG10030.
- 1-O-phosphono-alpha-D-glucopyranose + UTP + PROTON cy <-> UDPglucose + Diphosphate in the cytosol. _GLUC1PURIDYLTRANS_RXN_Acer, encoded by G-146 or AT3G03250 or BSU35670 or G-8664 or HS10006 or MGI:2183447 or AT5G52560 or YKL035W or G-12068 or AT2G35020 or G-43855 or G-44003 or G-44701 or EG11319.
- HSCJRCZFDFQWRP-ABVWGUQPSA-L <-> UDPglucose in the cytosol. _UDPGLUCEPIM_RXN_Acer, encoded by G-4662 or AT1G12780 or BSU38860 or HS04117 or G-43852 or G-43853 or G185E-7913 or EG10362.
- UDPglucose + Alpha-D-Galactose 1-phosphate <-> HSCJRCZFDFQWRP-ABVWGUQPSA-L + 1-O-phosphono-alpha-D-glucopyranose in the cytosol. _GALACTURIDYLYLTRANS_RXN_Acer, encoded by G-12067 or HS06274 or EG10366.
- H2O + 1-O-phosphono-alpha-D-glucopyranose -> Phosphate + D-Glucose in the cytosol. _GLUCOSE_1_PHOSPHAT_RXN_Acer, encoded by EG10033 or EG11850.
- D-Glucose + ATP -> D-Glucose 6-phosphate + ADP + PROTON cy in the cytosol. _GLUCOKIN_RXN_Acer, encoded by G-4481 or G-4581 or HS02935 or YCL040W or G-14845 or G-4621 or HS08136 or HS08399 or HS08548 or G-9868 or AT2G19860 or AT4G29130 or EG12957.
- L-Lysine + PROTON cy -> 1,5-Diaminopentane + CO2 in the cytosol. _LYSDECARBOX_RXN_Acer, encoded by G-9554 or SCO2782 or G-11637 or G-11647 or G6094 or EG10131.
- 1,5-Diaminopentane + S-Adenosylmethioninamine <-> PROTON cy + N-3-aminopropyl-1,5-diaminopentane + 5-Methylthioadenosine in the cytosol. _RXN0_5217_Acer, encoded by EG10963.
- Putrescine + S-Adenosylmethioninamine <-> PROTON cy + Spermidine + 5-Methylthioadenosine in the cytosol. _SPERMIDINESYN_RXN_Acer, encoded by G-275 or HS04027 or YPR069C or EG10963.
- (S)-S-adenosyl-L-methionine + PROTON cy -> CO2 + S-Adenosylmethioninamine in the cytosol. _SAMDECARB_RXN_Acer, encoded by G-8991 or HS04667 or YOL052C or EG10962.
- PROTON cy + Ornithine -> CO2 + Putrescine in the cytosol. _ORNDECARBOX_RXN_Acer, encoded by G-19 or HS03935 or G-11436 or G-11437 or G-11438 or YKL184W or EG10964 or EG10961.
- Putrescine + L-Glutamate + ATP <-> PROTON cy + N(5)-(4-aminobutyl)-L-glutamine + ADP + Phosphate in the cytosol. _RXN0_3901_Acer, encoded by G6644.
- N(5)-(4-aminobutyl)-L-glutamine + H2O + O2 -> Gamma-glutamyl-gamma-butyraldehyde + Hydrogen peroxide + Ammonia in the cytosol. _RXN0_3921_Acer, encoded by EG11822.
- Gamma-glutamyl-gamma-butyraldehyde + NAD+ + H2O -> Gamma-glutamyl-gamma aminobutyric acid + NADH + 2 PROTON cy in the cytosol. _RXN0_3922_Acer, encoded by EG10036.
- Gamma-glutamyl-gamma aminobutyric acid + H2O -> L-Glutamate + 4-Aminobutanoate in the cytosol. _RXN0_3942_Acer, encoded by G6645.
- GDP-4-dehydro-6-deoxy-D-mannose + L-Glutamate -> 2-GDP-(2S,3S,6R)-3-hydroxy-5-amino-6-methyl-3,6-dihydro-2H-pyran + 2-Oxoglutarate + H2O + PROTON cy in the cytosol. _RXN_8954_Acer, encoded by G-10352.
- PROTON cy + L-Arginine -> CO2 + Agmatine in the cytosol. _ARGDECARBOX_RXN_Acer, encoded by G-273 or G-7 or G-11428 or G-11429 or G-11430 or G-11431 or G-11432 or G-14582 or G-15131 or HS06971 or EG11501 or EG10959.
- H2O + Agmatine -> Urea + Putrescine in the cytosol. _AGMATIN_RXN_Acer, encoded by G-274 or HS04051 or EG10960.
- Mma + 2 Oxidized-Amicyanins + H2O <-> Ammonia + Formaldehyde + 2 PROTON cy + 2 Reduced amicyanin in the cytosol. _RXN_2841_Acer, encoded by G-2962 or G-2961 or G-2966 or G-2965 or G-2968 or G-2967 or G-2970 or G-2969.
- Formaldehyde + Reduced glutathione <-> Hydroxymethylglutathione in the cytosol. _RXN_2961_Acer, encoded by G-3142.
- Hydroxymethylglutathione + NAD+ -> S-Formylglutathione + NADH + PROTON cy in the cytosol. _RXN_2962_Acer, encoded by G-3141 or G-3121 or YDL168W or HS10601 or EG50010.
- S-Formylglutathione + H2O -> PROTON cy + Formate + Reduced glutathione in the cytosol. _S_FORMYLGLUTATHIONE_HYDROLASE_RXN_Acer, encoded by G-3143 or EG12026 or G6208.
- Methylglyoxal + Reduced glutathione -> (R)-S-Lactoylglutathione in the cytosol. _GLYOXI_RXN_Acer, encoded by YML004C or G-9881 or G6891.
- (R)-S-Lactoylglutathione + H2O -> PROTON cy + Reduced glutathione + D-Lactate in the cytosol. _GLYOXII_RXN_Acer, encoded by YDR272W or EG12026 or G6475 or G6099.
- Glycine + Gamma-L-Glutamyl-L-cysteine + ATP <-> Reduced glutathione + ADP + Phosphate + PROTON cy in the cytosol. _GLUTATHIONE_SYN_RXN_Acer, encoded by HS02174 or G-7662 or AT5G27380 or G-63035 or EG10419.
- Adenosine 5'-phosphosulfate + ATP <-> PROTON cy + 3'-Phosphoadenylyl sulfate + ADP in the cytosol. _ADENYLYLSULFKIN_RXN_Acer, encoded by YKL001C or AT2G14750 or AT4G39940 or HS07544 or HS06566 or EG10185.
- PROTON cy + Sulfate + ATP -> Adenosine 5'-phosphosulfate + Diphosphate in the cytosol. _SULFATE_ADENYLYLTRANS_RXN_Acer, encoded by YJR010W or AT3G22890 or AT4G14680 or AT5G43780 or AT1G19920 or G-9568 or G-9596 or G-12367 or G-12420 or G-12421 or HS07544 or HS06566 or G-18001 or G-18002 or EG10194 or EG10186.
- ATP + 1-deoxy-1-(N6-lysino)-D-fructose + Ammonia <-> Diphosphate + AMP + L-Asparagine + PROTON cy in the cytosol. _ASNSYNA_RXN_Acer, encoded by EG10092 or EG10091.
- TRNA(Asn) + L-Asparagine + ATP <-> L-Asparaginyl-tRNA(Asn) + Diphosphate + AMP in the cytosol. _ASPARAGINE__TRNA_LIGASE_RXN_Acer, encoded by G-10743 or EG10094.
- UDPglucose + 2 NAD+ + H2O <-> 2 NADH + 3 PROTON cy + UDP-D-glucuronate in the cytosol. _UGD_RXN_Acer, encoded by G-8608 or MGI:1306785 or G-17652 or G-44002 or BSU35580 or G7091.
- Acetol + NADH + PROTON cy <-> (S)-Propane-1,2-diol + NAD+ in the cytosol. _RXN_8632_Acer, encoded by HS01502 or EG11904.
- (S)-Propane-1,2-diol -> Propanal + H2O in the cytosol. _PROPANEDIOL_DEHYDRATASE_RXN_Acer, encoded by G-80415 or STM2040 or STM2041 or STM2042.
- Propanal + CoA + NAD+ -> Propanoyl-CoA + NADH + PROTON cy in the cytosol. _RXN_12736_Acer, encoded by G-14733 or G-14749 or G185E-7812 or STM2051.
- PROTON cy + Methylglyoxal + NADPH <-> Acetol + NADP+ in the cytosol. _RXN0_4281_Acer, encoded by HS01502 or AT1G54870 or AT3G04000 or AT2G24190 or AT2G37770 or AT2G37760 or EG11648 or G7564 or G7558 or G7565 or G6967.
- PROTON cy + Toluene + O2 + NADH -> 1-hydroxy-2-methylbenzene + H2O + NAD+ in the cytosol. _TOLUENE_2_MONOOXYGENASE_RXN_Acer, encoded by G-8607 or G-8606 or G-8601 or G-8602 or G-8603.
- PROTON cy + 1-hydroxy-2-methylbenzene + NADH + O2 -> 3-Methylcatechol + NAD+ + H2O in the cytosol. _O_CRESOL_METHYLCATECHOL_RXN_Acer, encoded by G-8607 or G-8606 or G-8601 or G-8602 or G-8603.
- 3-Methylcatechol + O2 -> 2-hydroxy-6-oxo-2,4-heptadienoic acid + PROTON cy in the cytosol. _CATECHOL_2_3_DIOXYGENASE_RXN_Acer, encoded by G-8622 or G-8728 or G-8829.
- 2-hydroxy-6-oxo-2,4-heptadienoic acid + H2O -> (2Z)-2-hydroxypenta-2,4-dienoic acid + PROTON cy + Acetate in the cytosol. _2_OH_6_OXOHEPTA_2_4_DIENOATE_HYDR_RXN_Acer, encoded by G-8870.
- D-Xylulose + ATP <-> PROTON cy + D-Xylulose 5-phosphate + ADP in the cytosol. _XYLULOKIN_RXN_Acer, encoded by G-9444 or G-9446 or G-9448 or G-10036 or G-10081 or EG11075.
- ATP + Pyridoxamine <-> PROTON cy + ADP + Pyridoxamine 5'-phosphate in the cytosol. _PYRAMKIN_RXN_Acer, encoded by G3O-10 or HS08466 or G7259.
- Phosphatidylserine + PROTON cy <-> L-1-PHOSPHATIDYL-ETHANOLAMINE + CO2 in the cytosol. _PHOSPHASERDECARB_RXN_Acer, encoded by HS01985 or AT5G57190 or AT4G25970 or AT4G16700 or EG10775.
- CDP-diacylglycerol(2-) + L-Serine <-> CMP + Phosphatidylserine + PROTON cy in the cytosol. _PHOSPHASERSYN_RXN_Acer, encoded by G-9858 or G-11081 or EG10781.
- PROTON cy + 3spyr -> 2-sulfoacetaldehyde + CO2 in the cytosol. _R231_RXN_Acer, encoded by G-1626 or G-1625 or G-12226 or G-12227 or G-12233.
- L-Threonine O-3-phosphate + PROTON cy -> D-1-Aminopropan-2-ol O-phosphate + CO2 in the cytosol. _41181_RXN_Acer, encoded by G-9854 or G-500 or G-80556.
- L-Threonine + ATP <-> L-Threonine O-3-phosphate + ADP + PROTON cy in the cytosol. _RXN_8626_Acer, encoded by G-80557 or G-80556 or G-10070.
- 3 NADPH + 5 PROTON cy + Sulfite <-> Hydrogen sulfide + 3 NADP+ + 3 H2O in the cytosol. _SULFITE_REDUCT_RXN_Acer, encoded by YJR137C or YFR030W or EG10190 or EG10191.
- O-Acetyl-L-serine + Hydrogen sulfide -> L-Cysteine + Acetate + PROTON cy in the cytosol. _ACSERLY_RXN_Acer, encoded by AT4G14880 or AT2G43750 or AT3G59760 or G-16008 or G-58359 or EG10193 or EG10192.
- TRNA(Cys) + L-Cysteine + ATP <-> L-Cysteinyl-tRNA(Cys) + Diphosphate + AMP in the cytosol. _CYSTEINE__TRNA_LIGASE_RXN_Acer, encoded by EG10196.
- L-Glutamate + L-Cysteine + ATP <-> Gamma-L-Glutamyl-L-cysteine + ADP + Phosphate + PROTON cy in the cytosol. _GLUTCYSLIG_RXN_Acer, encoded by G-7664 or G-7663 or HS00434 or HS00071 or AT4G23100 or G-14594 or G-15982 or G-63034 or EG10418.
- NAD+ + ATP <-> PROTON cy + NADP+ + ADP in the cytosol. _NAD_KIN_RXN_Acer, encoded by AT3G21070 or AT1G21640 or G3O-31684 or G3O-30162 or G3O-34081 or HS00233 or EG12192.
- PROTON cy + NMN + ATP <-> NAD+ + Diphosphate in the cytosol. _2771_RXN_Acer, encoded by G-6301 or G-6302 or G-9458 or YLR328W or YGR010W or HS10701 or HS08173 or HS08953 or EG11335.
- PROTON cy + 5-Hydroxy-2-oxo-4-ureido-2,5-dihydro-1H-imidazole-5-carboxylate -> (S)(+)-Allantoin + CO2 in the cytosol. _RXN_6201_Acer, encoded by AT5G58220 or G-12586.
- (S)(+)-Allantoin + H2O -> PROTON cy + Allantoate in the cytosol. _ALLANTOINASE_RXN_Acer, encoded by YIR027C or G-9069 or AT4G04955 or G6281.
- (1S)-1,4-anhydro-1-(4-hydroxyphenyl)-5-O-phosphonato-D-ribitol + 1-deoxy-1-(N6-lysino)-D-fructose + ATP <-> 4-(beta-D-ribofuranosyl)-N-succinylaminobenzene 5'-phosphate + ADP + Phosphate + 2 PROTON cy in the cytosol. _RXN_15741_Acer, encoded by G-34505.
- 2-amino-6-[1-hydroxyethyl]-7-methyl-7,8-dihydropterin + ATP <-> CPD-16954 + AMP + PROTON cy in the cytosol. _RXN_15733_Acer, encoded by G-15929.
- 4-Hydroxybenzoate + 5-Phospho-alpha-D-ribose 1-diphosphate + PROTON cy <-> (1S)-1,4-anhydro-1-(4-hydroxyphenyl)-5-O-phosphonato-D-ribitol + CO2 + Diphosphate in the cytosol. _RXN_8124_Acer, encoded by G-11117.
- L-2-Amino-3-oxobutanoate + PROTON cy -> Aminoacetone + CO2 in the cytosol. _THREOSPON_RXN_Acer, no gene assigned.
- Aminoacetone + H2O + O2 -> Methylglyoxal + Ammonia + Hydrogen peroxide in the cytosol. _AMACETOXID_RXN_Acer, encoded by EG13139.
- L-Threonine + NAD+ <-> L-2-Amino-3-oxobutanoate + NADH + PROTON cy in the cytosol. _THREODEHYD_RXN_Acer, encoded by EG12293 or EG10993.
- ATP + 5'-deoxyribose <-> ADP + 5-Deoxy-alpha-D-ribose-1-phosphate + PROTON cy in the cytosol. _RXN_21317_Acer, encoded by G-80671.
- 5-Deoxy-alpha-D-ribose-1-phosphate <-> 5-deoxyribulose 1-phosphate in the cytosol. _RXN_21315_Acer, encoded by G-80670 or G-15512.
- NADP+ + Flavodoxin (reduced) - obsolete <-> Flavodoxin (oxidized) - obsolete + NADPH + PROTON cy in the cytosol. _FLAVONADPREDUCT_RXN_Acer, encoded by SYNPCC7942_0978 or EG10628.
- D-Sorbitol 6-phosphate + NAD+ <-> Beta-D-Fructose 6-phosphate + NADH + PROTON cy in the cytosol. _SORBDEG_PWY_Acer, encoded by G-134 or G-9972 or EG10971.
- UDPglucose + Beta-D-Fructose 6-phosphate -> 6-O-Phosphonosucrose + UDP + PROTON cy in the cytosol. _SUCROSE_PHOSPHATE_SYNTHASE_RXN_Acer, encoded by G-17675 or G-17674 or G-17673.
- NAD+ + FADH2 <-> FAD + NADH + 2 PROTON cy in the cytosol. _RXN_8506_Acer, encoded by G-11234 or G-11526 or G-80420 or G-80421 or G-80422 or EG10334.
- Bicarbonate + PROTON cy <-> CO2 + H2O in the cytosol. _RXN0_5224_Acer, encoded by G-11111 or AT3G01500 or G-43870 or G-43871 or HS05785 or TX72_RS11470 or TX72_RS09430 or TX72_RS01030 or TX72_RS11455 or TX72_RS11460 or TX72_RS11590 or TX72_RS11465 or TX72_RS01040 or TX72_RS01035 or TX72_RS07640 or TX72_RS11390 or TX72_RS10380 or TX72_RS11185 or TX72_RS08620 or TX72_RS08625 or TX72_RS08615 or EG10176 or EG12319.
- Trans-Dec-2-enoyl-[acyl-carrier protein] + NADH + PROTON cy <-> Decanoyl-ACP (n-C10:0ACP) + NAD+ in the cytosol. _RXN_9660_Acer, encoded by G-10792 or G185E-6762 or EG11528.
- 6-O-Phosphonosucrose + H2O -> Sucrose + Phosphate in the cytosol. _SUCROSE_PHOSPHATASE_RXN_Acer, encoded by G-17676 or G-17673.
- Sucrose + Phosphate -> Beta-D-fructose + 1-O-phosphono-alpha-D-glucopyranose in the cytosol. _SUCROSE_PHOSPHORYLASE_RXN_Acer, encoded by G-9706 or G-9707.
- Beta-D-fructose + ATP -> PROTON cy + Beta-D-Fructose 6-phosphate + ADP in the cytosol. _FRUCTOKINASE_RXN_Acer, encoded by G-9681 or G-9695 or G-9704 or AT4G29130 or G-9868 or G-9932 or EG11288.
- Sucrose + H2O -> Beta-D-fructose + D-Glucose in the cytosol. _32148_RXN_Acer, encoded by G-43901 or AT4G09510 or HS01688.
- 2e-06 GDP-D-mannose + 0.000448 Glycogen + 2.6e-05 Sucrose -> Carbohydrates in the cytosol. _BM_Carbohydrates_Acer, no gene assigned.
- Unsulfurated-Sulfur-Acceptors + L-Cysteine -> L-Alanine + S-sulfanyl-[sulfur acceptor] in the cytosol. _RXN_12588_Acer, encoded by G6906 or G3O-29283 or BSU29590 or HS01304 or G7325.
- O2 + H2O + Pyridoxamine 5'-phosphate -> Ammonia + Hydrogen peroxide + Pyridoxal 5'-phosphate in the cytosol. _PMPOXI_RXN_Acer, encoded by G-15540 or YBR035C or HS03105 or EG11487.
- Phosphate + D-Xylulose 5-phosphate -> H2O + Glyceraldehyde 3-phosphate + Acetyl phosphate in the cytosol. _PHOSPHOKETOLASE_RXN_Acer, encoded by G-9941 or G-9717 or G-9716.
- (4S)-4-hydroxy-2-ketohexanoate <-> Pyruvate + Propanal in the cytosol. _RXN_12735_Acer, encoded by G-14734 or G-14748 or G185E-7811.
- Pyruvate + L-Valine -> L-Alanine + 3-Methyl-2-oxobutanoate in the cytosol. _VALINE_PYRUVATE_AMINOTRANSFER_RXN_Acer, encoded by EG10107.
- UDP-D-glucuronate <-> UDPgalacturonate in the cytosol. _UDP_GLUCURONATE_4_EPIMERASE_RXN_Acer, encoded by AT2G45310 or G-17651.
- Formaldehyde + 5,6,7,8-tetrahydromethanopterin -> 1-{4-[(6S,6aR,7R)-3-amino-6,7-dimethyl-1-oxo-1,2,5,6,6a,7-hexahydroimidazo[1,5-f]pteridin-8(9H)-yl]phenyl}-1-deoxy-5-O-(5-O-{[(1S)-1,3-dicarboxypropoxy](hydroxy)phosphoryl}-alpha-D-ribofuranosyl)-D-ribitol + H2O in the cytosol. _RXN_2882_Acer, encoded by G-3041.
- 1-{4-[(6S,6aR,7R)-3-amino-6,7-dimethyl-1-oxo-1,2,5,6,6a,7-hexahydroimidazo[1,5-f]pteridin-8(9H)-yl]phenyl}-1-deoxy-5-O-(5-O-{[(1S)-1,3-dicarboxypropoxy](hydroxy)phosphoryl}-alpha-D-ribofuranosyl)-D-ribitol + NAD+ <-> 1-{4-[(6S,6aR,7R)-3-amino-6,7-dimethyl-1-oxo-1,2,5,6,6a,7-hexahydro-8H-imidazo[1,5-f]pteridin-10-ium-8-yl]phenyl}-1-deoxy-5-O-(5-O-{[(1S)-1,3-dicarboxypropoxy](hydroxy)phosphoryl}-alpha-D-ribofuranosyl)-D-ribitol + NADH in the cytosol. _RXN_2883_Acer, encoded by G-3001 or G-3082 or G-3105.
- Formaldehyde + NAD+ + H2O -> Formate + NADH + 2 PROTON cy in the cytosol. _FORMALDEHYDE_DEHYDROGENASE_RXN_Acer, encoded by G-3161 or G18NG-12413.
- ATP + L-Glutamate + 5,6,7,8-tetrahydromethanopterin -> PROTON cy + Tetrahydrosarcinapterin + ADP + Phosphate in the cytosol. _RXN_11103_Acer, encoded by G-11705.
- 5-Phospho-alpha-D-ribose 1-diphosphate + Uracil -> Diphosphate + UMP in the cytosol. _URACIL_PRIBOSYLTRANS_RXN_Acer, encoded by YHR128W or AT3G53900 or EG11332.
- ATP + UMP <-> ADP + UDP in the cytosol. _RXN_12002_Acer, encoded by HS08663 or AT5G26667 or YKL024C or EG11539.
- a [biotin carboxyl-carrier-protein dimer]-N6-biotinyl-L-lysine + Bicarbonate + ATP -> Phosphate + a [carboxyl-carrier protein dimer]-N6-carboxybiotinyl-L-lysine + ADP + PROTON cy in the cytosol. _BIOTIN_CARBOXYL_RXN_Acer, encoded by HS05598 or HS01211 or G-10369 or G-10368 or G-10367 or G-15076 or G-10474 or G-10475 or G-10476 or AT5G35360 or EG10276.
- 2-Hydroxymuconate semialdehyde + H2O -> (2Z)-2-hydroxypenta-2,4-dienoic acid + Formate + PROTON cy in the cytosol. _3719_RXN_Acer, encoded by G-9776.
- CDP + ATP -> CTP + ADP in the cytosol. _CDPKIN_RXN_Acer, encoded by HS04463 or HS00300 or AT4G09320 or YKL067W or EG10650 or EG10032.
- 4.13333e-05 ATP + 6.75257e-05 UTP + 6.78765e-05 CTP + 8.75243e-05 GTP -> RNA in the cytosol. _BM_RNA_Acer, no gene assigned.
- ATP + CMP <-> ADP + CDP in the cytosol. _RXN_11832_Acer, encoded by G-180 or HS08663 or AT5G26667 or YKL024C or EG11265.
- 5-Phospho-alpha-D-ribose 1-diphosphate + L-Glutamine + H2O -> 5-Phospho-beta-D-ribosylamine + Diphosphate + L-Glutamate in the cytosol. _PRPPAMIDOTRANS_RXN_Acer, encoded by YMR300C or HS05157 or EG10794.
- ATP + Deamino-NAD+ + L-Glutamine + H2O -> PROTON cy + L-Glutamate + AMP + Diphosphate + NAD+ in the cytosol. _NAD_SYNTH_GLN_RXN_Acer, encoded by YHR074W or HS10587 or EG10663.